One subsystem of AGORA2 Escherichia coli MS 21 1, a genome-scale metabolic model of Escherichia coli MS 21 1, version 2.01: 9 reactions and 19 genes.

reaction | equation | compartment | EC | gene rule | PMID
N-acetylglutamate synthase | Acetyl-CoA + L-glutamate → N-acetyl-L-glutamate(2-) + CoA + H+ | cytosol | 2.3.1.1 | 749527.3.1182_1.peg | -
Acetylornithine deacetylase, reversible | N(2)-acetyl-L-ornithine + H2O ⇌ Acetate + Ornithine | cytosol | 3.5.1.14, 3.5.1.16 | 749527.3.268_8.peg or 749527.3.3683_10.peg or 749527.3.426_14.peg or 749527.3.5455_14.peg | -
Glycine Amidinotransferase, Cytosolic | L-arginine + Glycine ⇌ guanidinoacetic acid + Ornithine | cytosol | 2.1.4.1 | HMPREF9530_RS15990 or HMPREF9530_RS06985 or HMPREF9530_RS05170 or HMPREF9530_RS03475 | -
ornithine carbamoyltransferase | Carbamoyl phosphate + Ornithine ⇌ L-citrulline + H+ + phosphate | cytosol | 2.1.3.3 | 749527.3.884_21.peg | -
Ornithine Decarboxylase | H+ + Ornithine → CO2 + Putrescine | cytosol | 4.1.1.17 | (HMPREF9530_RS13240 or WP_000839791.1 or WP_000040179.1 or HMPREF9530_RS14930) or (WP_001120724.1 or HMPREF9530_RS19565) | -
Spermidine Synthase | S-Adenosylmethioninamine + Putrescine → 5-Methylthioadenosine + H+ + Spermidine | cytosol | 2.5.1.16 | HMPREF9530_RS10545 | -
N-acetyl-g-glutamyl-phosphate reductase | 2-acetamido-5-oxopentanoate + NADP+ + phosphate ⇌ N-acetyl-L-gamma-glutamyl phosphate(3-) + H+ + NADPH | cytosol | 1.2.1.38 | 749527.3.1965_5.peg | -
L-Glutamate 5-Semialdehyde Dehydratase (Spontaneous) | L-Glutamate 5-semialdehyde → 1-Pyrroline-5-carboxylate + H2O + H+ | cytosol | - | - | -
L-Glutamine:Pyruvate Aminotransferase | L-glutamine + Pyruvate → 2-oxoglutaramate + L-alanine | cytosol | 2.6.1.15 | WP_000069209.1 | -

Subsystem: Urea cycle